Cardiolipin Biosynthesis CL(a-13:0/i-13:0/i-21:0/i-17:0)[rac] (SMP0379982, PW387517)

Organism: Homo sapiens
Category: Metabolite Pathway / Metabolic

Reactions among these elements:
1. Dihydroxyacetone phosphate + NADH => Glycerol 3-phosphate + NAD; catalyst: Glycerol-3-phosphate dehydrogenase [NAD(+)], cytoplasmic (GPD1)
2. Anteisotridecanoyl-CoA + Glycerol 3-phosphate => Coenzyme A + LysoPA(a-13:0/0:0); catalyst: Glycerol-3-phosphate acyltransferase (GPAM)
3. LysoPA(a-13:0/0:0) + Isotridecanoyl-CoA => PA(a-13:0/i-13:0) + Coenzyme A; catalyst: 1-Acyl-sn-glycerol-3-phosphate acyltransferase epsilon (AGPAT5)
4. Cytidine triphosphate + PA(a-13:0/i-13:0) => Pyrophosphate + CDP-DG(a-13:0/i-13:0); catalyst: Phosphatidate cytidylyltransferase 2 (CDS2)
5. CDP-DG(a-13:0/i-13:0) + Glycerol 3-phosphate => PGP(a-13:0/i-13:0) + Cytidine monophosphate; catalyst: CDP-diacylglycerol--glycerol-3-phosphate 3-phosphatidyltransferase, mitochondrial (PGS1)

Proteins:
Glycerol-3-phosphate dehydrogenase [NAD(+)], cytoplasmic (GPD1, P21695); 1-Acyl-sn-glycerol-3-phosphate acyltransferase epsilon (AGPAT5, Q9NUQ2); Phosphatidate cytidylyltransferase 2 (CDS2, O95674); CDP-diacylglycerol--glycerol-3-phosphate 3-phosphatidyltransferase, mitochondrial (PGS1, Q32NB8); Phosphatidylglycerophosphatase and protein-tyrosine phosphatase 1 (PTPMT1, Q8WUK0); Cardiolipin synthase (CRLS1, Q9UJA2); Glycerol-3-phosphate acyltransferase

Genes in the diagram:
GPAM

Metabolites:
Anteisotridecanoyl-CoA; CDP-DG(a-13:0/i-13:0); CDP-DG(i-21:0/i-17:0); Coenzyme A; Cytidine monophosphate; Cytidine triphosphate; Dihydroxyacetone phosphate; Glycerol 3-phosphate; Hydrogen Ion; Isotridecanoyl-CoA; LysoPA(a-13:0/0:0); NAD; NADH; PA(a-13:0/i-13:0); PG(16:0/16:0); PGP(a-13:0/i-13:0); Phosphate; Pyrophosphate; Water

Description:
Cardiolipin (CL) is an important component of the inner mitochondrial membrane where it constitutes about 20% of the total lipid composition. It is essential for the optimal function of numerous enzymes that are involved in mitochondrial energy metabolism (Wikipedia). Cardiolipin biosynthesis occurs mainly in the mitochondria, but there also exists an alternative synthesis route for CDP-diacylglycerol that takes place in the endoplasmic reticulum. This second route may supplement this pathway. All membrane-localized enzymes are coloured dark green in the image. First, dihydroxyacetone phosphate (or glycerone phosphate) from glycolysis is used by the cytosolic enzyme glycerol-3-phosphate dehydrogenase [NAD(+)] to synthesize sn-glycerol 3-phosphate. Second, the mitochondrial outer membrane enzyme glycerol-3-phosphate acyltransferase esterifies an acyl-group to the sn-1 position of sn-glycerol 3-phosphate to form 1-acyl-sn-glycerol 3-phosphate (lysophosphatidic acid or LPA). Third, the enzyme 1-acyl-sn-glycerol-3-phosphate acyltransferase converts LPA into phosphatidic acid (PA or 1,2-diacyl-sn-glycerol 3-phosphate) by esterifying an acyl-group to the sn-2 position of the glycerol backbone. PA is then transferred to the inner mitochondrial membrane to continue cardiolipin synthesis. Fourth, magnesium-dependent phosphatidate cytidylyltransferase catalyzes the conversion of PA into CDP-diacylglycerol. Fifth, CDP-diacylglycerol--glycerol-3-phosphate 3-phosphatidyltransferase synthesizes phosphatidylglycerophosphate (PGP). Sixth, phosphatidylglycerophosphatase and protein-tyrosine phosphatase dephosphorylates PGP to form phosphatidylglycerol (PG). Last, cardiolipin synthase catalyzes the synthesis of cardiolipin by transferring a phosphatidyl group from a second CDP-diacylglycerol to PG. It requires a divalent metal cation cofactor.

References:
PMID 16678169, PMID 21173190, PMID 18238778, PMID 16460752, PMID 24549054, PMID 7772607, PMID 14702039, PMID 17974005